Cardiolipin Biosynthesis CL(15:0/16:0/18:2(9Z,11Z)/i-24:0) (SMP0279115)

Organism: Mus musculus
Category: Metabolite Pathway / Metabolic

Reactions among these elements
1. Dihydroxyacetone phosphate + NADH => Glycerol 3-phosphate + NAD; enzyme: Glycerol-3-phosphate dehydrogenase [NAD(+)], cytoplasmic (Gpd1)
2. CDP-DG(15:0/16:0) + Glycerol 3-phosphate => PGP(15:0/16:0) + Cytidine monophosphate; enzyme: CDP-diacylglycerol--glycerol-3-phosphate 3-phosphatidyltransferase, mitochondrial
3. Pentadecanoyl-CoA + Glycerol 3-phosphate => Coenzyme A + LysoPA(15:0/0:0); enzyme: Glycerol-3-phosphate acyltransferase (Gpam), glycerol-3-phosphate acyltransferase

Proteins
Glycerol-3-phosphate dehydrogenase [NAD(+)], cytoplasmic (Gpd1, P13707); Glycerol-3-phosphate dehydrogenase [NAD(+)], cytoplasmic (Gpd1, Q5DTS5); 1-Acyl-sn-glycerol-3-phosphate acyltransferase epsilon (Agpat5, Q9D1E8); 1-acyl-sn-glycerol-3-phosphate acyltransferase epsilon (Agpat5, Q8CGN6); Phosphatidate cytidylyltransferase 2 (Cds2, Q99L43); Phosphatidate cytidylyltransferase 2 (Cds2, Q6NSU1); CDP-diacylglycerol--glycerol-3-phosphate 3-phosphatidyltransferase, mitochondrial (Pgs1, Q8BHF7); CDP-diacylglycerol--glycerol-3-phosphate 3-phosphatidyltransferase, mitochondrial (Pgs1, Q8R4R7); Phosphatidylglycerophosphatase and protein-tyrosine phosphatase 1 (Ptpmt1, Q66GT5); Phosphatidylglycerophosphatase and protein-tyrosine phosphatase 1 (Ptpmt1, Q9D622); Glycerol-3-phosphate acyltransferase; Cardiolipin synthase

Genes in the diagram
Gpam, Crls1

Metabolites
CDP-DG(15:0/16:0); CDP-DG(18:2(9Z,11Z)/i-24:0); Coenzyme A; Cytidine monophosphate; Cytidine triphosphate; Dihydroxyacetone phosphate; Glycerol 3-phosphate; Hydrogen Ion; LysoPA(15:0/0:0); NAD; NADH; PA(15:0/16:0); Pentadecanoyl-CoA; PG(16:0/16:0); PGP(15:0/16:0); Phosphate; Pyrophosphate; Water

Summary
Cardiolipin (CL) is an important component of the inner mitochondrial membrane where it constitutes about 20% of the total lipid composition. It is essential for the optimal function of numerous enzymes that are involved in mitochondrial energy metabolism (Wikipedia). Cardiolipin biosynthesis occurs mainly in the mitochondria, but there also exists an alternative synthesis route for CDP-diacylglycerol that takes place in the endoplasmic reticulum. This second route may supplement this pathway. All membrane-localized enzymes are coloured dark green in the image. First, dihydroxyacetone phosphate (or glycerone phosphate) from glycolysis is used by the cytosolic enzyme glycerol-3-phosphate dehydrogenase [NAD(+)] to synthesize sn-glycerol 3-phosphate. Second, the mitochondrial outer membrane enzyme glycerol-3-phosphate acyltransferase esterifies an acyl-group to the sn-1 position of sn-glycerol 3-phosphate to form 1-acyl-sn-glycerol 3-phosphate (lysophosphatidic acid or LPA). Third, the enzyme 1-acyl-sn-glycerol-3-phosphate acyltransferase converts LPA into phosphatidic acid (PA or 1,2-diacyl-sn-glycerol 3-phosphate) by esterifying an acyl-group to the sn-2 position of the glycerol backbone. PA is then transferred to the inner mitochondrial membrane to continue cardiolipin synthesis. Fourth, magnesium-dependent phosphatidate cytidylyltransferase catalyzes the conversion of PA into CDP-diacylglycerol. Fifth, CDP-diacylglycerol--glycerol-3-phosphate 3-phosphatidyltransferase synthesizes phosphatidylglycerophosphate (PGP). Sixth, phosphatidylglycerophosphatase and protein-tyrosine phosphatase dephosphorylates PGP to form phosphatidylglycerol (PG). Last, cardiolipin synthase catalyzes the synthesis of cardiolipin by transferring a phosphatidyl group from a second CDP-diacylglycerol to PG. It requires a divalent metal cation cofactor.

References
PMID 3027100, PMID 3755721, PMID 3015943, PMID 1721057, PMID 16682971, PMID 16141072